Galactose metabolism in Arabidopsis thaliana
Subsystem of Model Exported from COBRA Toolbox (emilpaulitz/PCM), a genome-scale metabolic model of Arabidopsis thaliana. It holds 7 reactions and 9 genes.

1. galactosylglycerol galactohydrolase, EC 3.2.1.22
   H2O, water + 3-beta-D-Galactosyl-sn-glycerol -> Glycerol + D-Galactose  (chloroplast)
   Note: Evidence and GPR from Uniprot or BRENDA

2. D-galactose 1-epimerase;, EC 5.1.3.3
   D-Galactose <-> alpha-D-Galactose  (chloroplast)
   Genes: unknown gene
   Note: Unclear enzyme, but required to connect metabolism

3. ATP:alpha-D-galactose 1-phosphotransferase, EC 2.7.1.6
   Adenosine 5-triphosphate + H+, proton + alpha-D-Galactose <-> Adenosine 5-diphosphate + alpha-D-Galactose 1-phosphate  (chloroplast)
   Genes: Potri.008G102800 or Potri.010G148100
   Note: Evidence and GPR from Uniprot or BRENDA

4. UDP-glucose:alpha-D-galactose-1-phosphate uridylyltransferase, EC 2.7.7.12
   UDP-Glucose + alpha-D-Galactose 1-phosphate <-> UDP-alpha-D-galactose + 2 H+, proton + Glucose 1-phosphate  (chloroplast)
   Note: Evidence and GPR from Uniprot or BRENDA

5. UTP:alpha-D-galactose-1-phosphate uridylyltransferase, EC 2.7.7.10, 2.7.7.64
   Uridine triphosphate + alpha-D-Galactose 1-phosphate <-> Diphosphate, Pyrophosphate + UDP-alpha-D-galactose + H+, proton  (chloroplast)
   Genes: Potri.002G077400 or Potri.005G183200 or Potri.019G034400 or Potri.006G233200
   Note: Evidence and GPR from Uniprot or BRENDA

6. alpha-D-Glucose 1-phosphate 1,6-phosphomutase, EC 5.4.2.2
   2 H+, proton + Glucose 1-phosphate <-> alpha-D-Glucose 6-phosphate  (chloroplast)
   Genes: LOC119985679 or lcl_NC_052250.1_prot_XP_038685927.1_1330 or lcl_NC_052250.1_prot_XP_038685928.1_1329

7. sucrose glucohydrolase, EC 3.2.1.10, 3.2.1.20, 3.2.1.26, 3.2.1.48
   H2O, water + Sucrose -> Glucose + D-Fructose  (chloroplast)
   Note: Evidence and GPR from Uniprot or BRENDA